Valine, leucine and isoleucine degradation in an organism or community that the file does not name
Subsystem of modelGb1_bin20 (Angione-Lab/XTREAM-WP2-metabolic-modelling), a genome-scale metabolic model of an organism or community that the file does not name. It holds 3 reactions and 1 gene.
The model file names no subsystems; reactions are grouped by the subsystem or pathway that their identifiers have in BiGG, VMH, KEGG or MetaCyc, so a group may be only a fragment of its pathway.

1. 2-oxoisovalerate dehydrogenase (acylating; 4-methyl-2-oxopentaoate) (OIVD1r), EC 1.2.1.25
   4-Methyl-2-oxopentanoate + Coenzyme A + Nicotinamide adenine dinucleotide ⇌ CO2 + Isovaleryl-CoA + Nicotinamide adenine dinucleotide - reduced  (cytosol)
   Genes: NODE_43427_length_2672_cov_19_471532

2. 2-oxoisovalerate dehydrogenase (acylating; 3-methyl-2-oxobutanoate) (OIVD2), EC 1.2.1.25
   3-Methyl-2-oxobutanoate + Coenzyme A + Nicotinamide adenine dinucleotide → CO2 + Isobutyryl-CoA + Nicotinamide adenine dinucleotide - reduced  (cytosol)
   Genes: NODE_43427_length_2672_cov_19_471532

3. 2-oxoisovalerate dehydrogenase (acylating; 3-methyl-2-oxopentanoate) (OIVD3), EC 1.2.1.25
   (S)-3-Methyl-2-oxopentanoate + Coenzyme A + Nicotinamide adenine dinucleotide → 2-Methylbutanoyl-CoA + CO2 + Nicotinamide adenine dinucleotide - reduced  (cytosol)
   Genes: NODE_43427_length_2672_cov_19_471532